blankName (saracardoso/Metabolic_Models): Nicotinate and nicotinamide metabolism
Organism: Homo sapiens
32 reactions and 48 genes.

- isocitrate + NADP+ => AKG + CO2 + NADPH in the peroxisome. MAR00712 (EC 1.1.1.42), encoded by IDH1 or IDH2. PMID 15173171, 10521434. Closed in the default model.
- 2 ferricytochrome B5 + NADH => 2 ferrocytochrome B5 + H+ + NAD+ in the cytosol. MAR03992 (EC 1.6.2.2), encoded by CYB5R4 or CYB5R3 or CYB5R1 or CYB5R2 or CYB5R5. PMID 2500149, 6841358, 7294831, 8143727. Closed in the default model.
- 3-hydroxyanthranilate + O2 => 2-amino-3-carboxymuconate semialdehyde + H+ in the cytosol. MAR04228 (EC 1.13.11.6), encoded by HAAO. PMID 12007609.
- H2O + NAD+ => AMP + 2 H+ + nicotinamide D-ribonucleotide in the cytosol. MAR04263 (EC 3.6.1.22), encoded by NUDT12. Closed in the default model.
- H2O + nicotinamide D-ribonucleotide => H+ + NH3 + nicotinate ribonucleotide in the cytosol. MAR04259 (EC 3.5.1.42), no gene assigned. PMID 7021549. Closed in the default model.
- H2O + nicotinate ribonucleotide => nicotinate D-ribonucleoside + Pi in the cytosol. MAR04252 (EC 3.1.3.5), encoded by ACP3 or NT5C2 or NT5C1A or NT5C3A or NT5C or NT5E or NT5C3B or RBAK or NT5C1B or NT5M or NT5C1B-RDH14. PMID 11690631, 17405878, 6284244, 7999131.
- ATP + nicotinate D-ribonucleoside => ADP + H+ + nicotinate ribonucleotide in the cytosol. MAR04253, encoded by NMRK2 or NMRK1. Closed in the default model.
- H+ + nicotinate + PRPP <=> nicotinate ribonucleotide + PPi in the cytosol. MAR04254 (EC 2.4.2.11), encoded by NAPRT. PMID 17604275.
- ATP + H+ + nicotinate ribonucleotide <=> deamido-NAD + PPi in the cytosol. MAR04257 (EC 2.7.7.1, 2.7.7.18), encoded by NMNAT2 or NMNAT3 or NMNAT1.
- deamido-NAD + H2O => AMP + 2 H+ + nicotinate ribonucleotide in the cytosol. MAR04255 (EC 3.6.1.22, 3.6.1.9), encoded by NUDT12 or ENPP3 or ENPP1. PMID 11579996, 11946484. Closed in the default model.
- ATP + deamido-NAD + glutamine + H2O => AMP + glutamate + H+ + NAD+ + PPi in the cytosol. MAR04260 (EC 6.3.5.1), encoded by NADSYN1. PMID 11947665, 12547821, 2107886.
- ATP + deamido-NAD + NH3 => AMP + NAD+ + PPi in the cytosol. MAR04261 (EC 6.3.5.1), encoded by NADSYN1.
- nicotinate D-ribonucleoside + Pi => H+ + nicotinate + ribose-1-phosphate in the cytosol. MAR04662 (EC 2.4.2.1), encoded by PNP. PMID 2301, 37803.
- H+ + nicotinamide + ribose-1-phosphate <=> nicotinamide ribonucleoside + Pi in the cytosol. MAR08791 (EC 2.4.2.1), encoded by PNP.
- ATP + nicotinamide ribonucleoside => ADP + H+ + nicotinamide D-ribonucleotide in the cytosol. MAR04265 (EC 2.7.1.22), encoded by NMRK2 or NMRK1.
- nicotinamide D-ribonucleotide + PPi <=> H+ + nicotinamide + PRPP in the cytosol. MAR04262 (EC 2.4.2.12), encoded by NAMPT. PMID 12555668, 1443581, 14612543, 4344987, 6176238.
- nicotinamide + SAM => 1-methylnicotinamide + SAH in the cytosol. MAR07676 (EC 2.1.1.1), encoded by NNMT.
- 2 H+ + PRPP + quinolinate => CO2 + nicotinate ribonucleotide + PPi in the cytosol. MAR04251 (EC 2.4.2.19), encoded by QPRT. PMID 17868694. Closed in the default model.
- H2O + nicotinamide D-ribonucleotide => nicotinamide ribonucleoside + Pi in the cytosol. MAR04264 (EC 3.1.3.5), encoded by ACP3 or NT5C2 or NT5C1A or NT5C3A or NT5C or NT5E or NT5C3B or NT5C1B or NT5M or NT5C1B-RDH14. Closed in the default model.
- ATP + H+ + nicotinamide D-ribonucleotide => NAD+ + PPi in the cytosol. Nicotinamide-Nucleotide Adenylyltransferase (EC 2.7.4.6), encoded by NMNAT2 or NMNAT3.
- ATP + H+ + nicotinamide D-ribonucleotide => NAD+ + PPi in the mitochondria. MAR04267 (EC 2.7.7.1), encoded by NMNAT2 or NMNAT3 or NMNAT1. Closed in the default model.
- ATP + NAD+ => ADP + H+ + NADP+ in the cytosol. MAR04269 (EC 2.7.1.23), encoded by NADK or NADK2. PMID 11594753.
- H2O + NADP+ => NAD+ + Pi in the cytosol. MAR04270 (EC 3.1.3.2), encoded by ACP3 or ACP5 or ACP4 or ACP1 or PXYLP1 or ACP6 or ACP7. Closed in the default model.
- ATP + H+ + nicotinate ribonucleotide <=> deamido-NAD + PPi in the nucleus. MAR04276 (EC 2.7.7.1), encoded by NMNAT1.
- ATP + deamido-NAD + NH3 => AMP + NAD+ + PPi in the nucleus. MAR04278 (EC 6.3.5.1), encoded by NADSYN1.
- H2O + NAD+ => ADP-ribose + H+ + nicotinamide in the extracellular. MAR07142 (EC 3.2.2.5), encoded by CD38 or BST1. Closed in the default model.
- H2O + NAD+ => ADP-ribose + H+ + nicotinamide in the cytosol. MAR07143 (EC 3.2.2.5), encoded by CD38 or BST1. Closed in the default model.
- [protein]-L-arginine + NAD+ => [protein]-omega-N-(ADP-D-ribosyl)-L-arginine + H+ + nicotinamide in the cytosol. MAR07623 (EC 2.4.2.31), encoded by SIRT6 or ART4 or ART1 or ART3 or ART5.
- [protein]-L-arginine + H2O + NAD+ => [protein] + H+ + N(omega)-(ADP-D-ribosyl)-L-arginine + nicotinamide in the cytosol. MAR07625 (EC 2.4.2.31), encoded by SIRT6 or ART4 or ART1 or ART3 or ART5.
- H2O + NADP+ => ADP-ribose-2-phosphate + H+ + nicotinamide in the cytosol. MAR07627 (EC 3.2.2.5), encoded by CD38 or BST1. Closed in the default model.
- H2O + NADP+ => ADP-ribose-2-phosphate + H+ + nicotinamide in the extracellular. MAR08788 (EC 3.2.2.5), encoded by CD38 or BST1.
- ATP + H+ + nicotinamide D-ribonucleotide => NAD+ + PPi in the nucleus. MAR08790 (EC 2.7.7.1), encoded by NMNAT1.

Genes: IDH1, IDH2, CYB5R4, CYB5R3, CYB5R1, CYB5R2, CYB5R5, HAAO, QPRT, ACP3, NT5C2, NT5C1A, NT5C3A, NT5C, NT5E, NT5C3B, RBAK, NT5C1B, NT5M, NT5C1B-RDH14, NMRK2, NMRK1, NAPRT, NUDT12, ENPP3, ENPP1, NMNAT2, NMNAT3, NMNAT1, NADSYN1, NAMPT, NADK, NADK2, ACP5, ACP4, ACP1, PXYLP1, ACP6, ACP7, PNP, CD38, BST1, SIRT6, ART4, ART1, ART3, ART5, NNMT